Galactose metabolism in an organism or community that the file does not name
Subsystem of M10_S153.asm1 (Gibbons-Lab/2023_cdiff_venturelli), a genome-scale metabolic model of an organism or community that the file does not name. It holds 6 reactions and 8 genes.
The model file names no subsystems; reactions are grouped by the subsystem or pathway that their identifiers have in BiGG, VMH, KEGG or MetaCyc, so a group may be only a fragment of its pathway.

1. Galactose-6-phosphate isomerase
   D-Galactose 6-phosphate <=> D-Tagatose 6-phosphate  (cytosol)
   Genes: M10_S153_k141_57_65 and M10_S153_k141_77_411

2. CT6PT
   CTP + D-Tagatose 6-phosphate => CDP + H+ + D-Tagatose 1,6-biphosphate  (cytosol)
   Genes: M10_S153_k141_112_12 or M10_S153_k141_50_199

3. IT6PT
   ITP + D-Tagatose 6-phosphate => H+ + IDP + D-Tagatose 1,6-biphosphate  (cytosol)
   Genes: M10_S153_k141_112_44 or M10_S153_k141_57_36

4. UT6PT
   D-Tagatose 6-phosphate + UTP => H+ + D-Tagatose 1,6-biphosphate + UDP  (cytosol)
   Genes: M10_S153_k141_112_12 or M10_S153_k141_50_199

5. Aldose 1-epimerase (galactose), EC 5.1.3.3
   Beta D-Galactose => D-Galactose  (cytosol)
   Genes: M10_S153_k141_57_25

6. Galactose 1 phosphate uridylyltransferase, EC 2.7.7.10, 2.7.7.64
   Alpha-D-Galactose 1-phosphate + H+ + UTP <=> Diphosphate + UDPgalactose  (cytosol)
   Genes: M10_S153_k141_15_167

Genes: M10_S153_k141_112_12, M10_S153_k141_50_199, M10_S153_k141_57_65, M10_S153_k141_77_411, M10_S153_k141_57_25, M10_S153_k141_15_167, M10_S153_k141_112_44, M10_S153_k141_57_36